Cardiolipin Biosynthesis CL(i-13:0/a-21:0/i-17:0/a-15:0)[rac] (SMP0425032)

Organism: Mus musculus
Category: Metabolite Pathway / Metabolic

Description
Cardiolipin (CL) is an important component of the inner mitochondrial membrane where it constitutes about 20% of the total lipid composition. It is essential for the optimal function of numerous enzymes that are involved in mitochondrial energy metabolism (Wikipedia). Cardiolipin biosynthesis occurs mainly in the mitochondria, but there also exists an alternative synthesis route for CDP-diacylglycerol that takes place in the endoplasmic reticulum. This second route may supplement this pathway. All membrane-localized enzymes are coloured dark green in the image. First, dihydroxyacetone phosphate (or glycerone phosphate) from glycolysis is used by the cytosolic enzyme glycerol-3-phosphate dehydrogenase [NAD(+)] to synthesize sn-glycerol 3-phosphate. Second, the mitochondrial outer membrane enzyme glycerol-3-phosphate acyltransferase esterifies an acyl-group to the sn-1 position of sn-glycerol 3-phosphate to form 1-acyl-sn-glycerol 3-phosphate (lysophosphatidic acid or LPA). Third, the enzyme 1-acyl-sn-glycerol-3-phosphate acyltransferase converts LPA into phosphatidic acid (PA or 1,2-diacyl-sn-glycerol 3-phosphate) by esterifying an acyl-group to the sn-2 position of the glycerol backbone. PA is then transferred to the inner mitochondrial membrane to continue cardiolipin synthesis. Fourth, magnesium-dependent phosphatidate cytidylyltransferase catalyzes the conversion of PA into CDP-diacylglycerol. Fifth, CDP-diacylglycerol--glycerol-3-phosphate 3-phosphatidyltransferase synthesizes phosphatidylglycerophosphate (PGP). Sixth, phosphatidylglycerophosphatase and protein-tyrosine phosphatase dephosphorylates PGP to form phosphatidylglycerol (PG). Last, cardiolipin synthase catalyzes the synthesis of cardiolipin by transferring a phosphatidyl group from a second CDP-diacylglycerol to PG. It requires a divalent metal cation cofactor.

Reactions among these elements
1. Dihydroxyacetone phosphate + NADH => Glycerol 3-phosphate + NAD; enzyme: Glycerol-3-phosphate dehydrogenase [NAD(+)], cytoplasmic (Gpd1)
2. Isotridecanoyl-CoA + Glycerol 3-phosphate => Coenzyme A + LysoPA(i-13:0/0:0); enzyme: Glycerol-3-phosphate acyltransferase
3. LysoPA(i-13:0/0:0) + Anteisoheneicosanoyl-CoA => PA(i-13:0/a-21:0) + Coenzyme A; enzyme: 1-Acyl-sn-glycerol-3-phosphate acyltransferase epsilon
4. Cytidine triphosphate + PA(i-13:0/a-21:0) => Pyrophosphate + CDP-DG(i-13:0/a-21:0); enzyme: Phosphatidate cytidylyltransferase 2
5. CDP-DG(i-13:0/a-21:0) + Glycerol 3-phosphate => PGP(i-13:0/a-21:0) + Cytidine monophosphate; enzyme: CDP-diacylglycerol--glycerol-3-phosphate 3-phosphatidyltransferase, mitochondrial

Proteins
Glycerol-3-phosphate dehydrogenase [NAD(+)], cytoplasmic (Gpd1, P13707); Glycerol-3-phosphate dehydrogenase [NAD(+)], cytoplasmic (Gpd1, Q5DTS5); 1-Acyl-sn-glycerol-3-phosphate acyltransferase epsilon (Agpat5, Q9D1E8); 1-acyl-sn-glycerol-3-phosphate acyltransferase epsilon (Agpat5, Q8CGN6); Phosphatidate cytidylyltransferase 2 (Cds2, Q99L43); Phosphatidate cytidylyltransferase 2 (Cds2, Q6NSU1); CDP-diacylglycerol--glycerol-3-phosphate 3-phosphatidyltransferase, mitochondrial (Pgs1, Q8BHF7); CDP-diacylglycerol--glycerol-3-phosphate 3-phosphatidyltransferase, mitochondrial (Pgs1, Q8R4R7); Phosphatidylglycerophosphatase and protein-tyrosine phosphatase 1 (Ptpmt1, Q66GT5); Phosphatidylglycerophosphatase and protein-tyrosine phosphatase 1 (Ptpmt1, Q9D622); Glycerol-3-phosphate acyltransferase; Cardiolipin synthase

Genes in the diagram
Gpam, Crls1

Metabolites
Anteisoheneicosanoyl-CoA; CDP-DG(i-13:0/a-21:0); CDP-DG(i-17:0/a-15:0); Coenzyme A; Cytidine monophosphate; Cytidine triphosphate; Dihydroxyacetone phosphate; Glycerol 3-phosphate; Hydrogen Ion; Isotridecanoyl-CoA; LysoPA(i-13:0/0:0); NAD; NADH; PA(i-13:0/a-21:0); PG(16:0/16:0); PGP(i-13:0/a-21:0); Phosphate; Pyrophosphate; Water

References
PMID 3027100, PMID 3755721, PMID 3015943, PMID 1721057, PMID 16682971, PMID 16141072